AGORA2 Escherichia coli O104 H4 str H112180282: Others
Organism: Escherichia coli O104 H4 str H112180282
6 reactions and 8 genes.

- L-Carnitinyl-CoA ⇌ crotonobetainyl-CoA + H2O in the cytosol. Carnityl-CoA dehydratse (EC 4.2.1.149), encoded by WP_000004397.1 or I1C_RS0101785.
- 2,3-Dihydroxybenzoate + ATP + H+ → (2,3-Dihydroxybenzoyl)adenylate + Diphosphate in the cytosol. 2,3-dihydroxybenzoate adenylate synthase (EC 2.7.7.58), encoded by I1C_RS0104535.
- L-Arginyl-Protein + H2O + H+ ⇌ Ammonium + Protein L-citrulline in the cytosol. Protein arginine iminohydrolase, encoded by I1C_RS0104185.
- NADP+ + Protein dithiol ⇌ H+ + NADPH + Protein disulfide in the cytosol. NADPH protein-disulfide oxidoreductase, encoded by I1C_RS0100180.
- ATP + Dephospho-CoA + H+ ⇌ Adenine + 2-(5-triphosphoribosyl)-3-dephospho-CoA in the cytosol. triphosphoribosyl-dephospho-CoA synthase, encoded by I1C_RS0116470 or WP_001386982.1.
- H2O + Peptide-L-methionine + Oxidized thioredoxin ⇌ Peptide-L-methionine (R)-S-oxide + Reduced thioredoxin in the cytosol. Peptide-methionine thioredoxin-disulfide S-oxidoreductase, encoded by I1C_RS0112300.

Genes: WP_000004397.1, I1C_RS0101785, I1C_RS0104535, I1C_RS0104185, I1C_RS0100180, I1C_RS0116470, WP_001386982.1, I1C_RS0112300